One subsystem of AGORA2 Salmonella enterica subsp enterica serovar Agona str 30 H 04, a genome-scale metabolic model of Salmonella enterica subsp enterica serovar Agona str 30 H 04, version 2.01: 22 reactions and 31 genes.

1. L-aspartate oxidase, EC 1.4.3.16
   L-aspartate + H2O + O2 => Hydrogen peroxide + Ammonium + Oxaloacetate  (cytosol)
   Genes: WP_000989185.1 or SA30_RS11545

2. L-aspartate oxidase, EC 1.4.3.16
   L-aspartate + Fumarate => H+ + Iminoaspartate + Succinate  (cytosol)

3. quinolinate synthase, EC 4.1.99.-
   Dihydroxyacetone phosphate + Iminoaspartate => 2 H2O + phosphate + quinolinate(2-)  (cytosol)
   Genes: 1265661.3.1002.peg

4. Nicotinate-Nucleotide Diphosphorylase (Carboxylating), EC 2.4.2.19
   2 H+ + 5-Phospho-alpha-D-ribose 1-diphosphate + quinolinate(2-) => CO2 + Nicotinate D-ribonucleotide + Diphosphate  (cytosol)
   Genes: 1265661.3.1333.peg

5. Nicotinate-Nucleotide Adenylyltransferase, EC 2.7.7.1, 2.7.7.18
   ATP + H+ + Nicotinate D-ribonucleotide => Deamino-NAD+ + Diphosphate  (cytosol)
   Genes: 1265661.3.1201_4.peg

6. NAD synthase (nh3), EC 6.3.1.5, 6.3.5.1
   ATP + Deamino-NAD+ + Ammonium => AMP + H+ + NAD+ + Diphosphate  (cytosol)
   Genes: 1265661.3.3558.peg

7. NAD Synthase (Glutamine-Hydrolysing), EC 6.3.5.1
   ATP + Deamino-NAD+ + L-glutamine + H2O => AMP + L-glutamate + H+ + NAD+ + Diphosphate  (cytosol)
   Genes: WP_000970051.1

8. Deamino-NAD+ Nucleotidohydrolase, EC 3.6.1.9
   Deamino-NAD+ + H2O <=> AMP + 2 H+ + Nicotinate D-ribonucleotide  (cytosol)
   Genes: WP_006502911.1

9. Nicotinate-nucleotide dimethylbenzimidazole phosphoribosyltransferase, EC 2.4.2.21
   5,6-Dimethylbenzimidazole + Nicotinate D-ribonucleotide => N1-(5-Phospho-alpha-D-ribosyl)-5,6-dimethylbenzimidazole + H+ + Nicotinate  (cytosol)
   Genes: SA30_RS03615 or WP_001193986.1

10. NAPRTase, EC 2.4.2.11
   H+ + Nicotinate + 5-Phospho-alpha-D-ribose 1-diphosphate => Nicotinate D-ribonucleotide + Diphosphate  (cytosol)
   Genes: SA30_RS19120 or WP_000191407.1

11. Nicotinate D-Ribonucleotide Phosphohydrolase, EC 3.1.3.-, 3.1.3.5
   H2O + Nicotinate D-ribonucleotide => Nicotinate D-ribonucleoside + phosphate  (cytosol)
   Genes: SA30_RS19560 or SA30_RS05110 or SA30_RS11910

12. nucleotide phosphatase, EC 2.4.2.1
   H+ + Nicotinate + alpha-D-Ribose 1-phosphate <=> Nicotinate D-ribonucleoside + phosphate  (cytosol)
   Genes: SA30_RS12230 or (WP_000224864.1 or WP_001119748.1)

13. L-aspartate oxidase, EC 1.4.3.16
   L-aspartate + O2 => Hydrogen peroxide + H+ + Iminoaspartate  (cytosol)
   Genes: 1265661.3.2376.peg

14. NAD diphosphatase, EC 3.6.1.22, 3.6.1.9
   H2O + NAD+ => AMP + 2 H+ + NMN  (cytosol)
   Genes: WP_006502911.1

15. nicotinamide-nucleotide adenylyltransferase, EC 2.7.7.1, 2.7.7.18
   ATP + H+ + NMN => NAD+ + Diphosphate  (cytosol)
   Genes: SA30_RS12180 or SA30_RS05825

16. NMN phosphatase, EC 3.1.3.2
   ADP + H+ + NMN => ATP + N-Ribosylnicotinamide  (cytosol)
   Genes: SA30_RS12180 or SA30_RS11850

17. Purine-Nucleoside Phosphorylase, EC 2.4.2.-, 2.4.2.1
   phosphate + N-Ribosylnicotinamide <=> H+ + Nicotinamide + alpha-D-Ribose 1-phosphate  (cytosol)
   Genes: SA30_RS12230 or SA30_RS20110 or (WP_001119748.1 or WP_000224864.1)

18. nicotinamidase, EC 3.5.1.19
   H2O + Nicotinamide => Nicotinate + Ammonium  (cytosol)
   Genes: SA30_RS17190

19. NAD Kinase, EC 2.7.1.23
   ATP + NAD+ => ADP + H+ + NADP+  (cytosol)
   Genes: SA30_RS18410

20. NAD kinase (dTTP), EC 2.7.1.23
   dTTP + NAD+ => dTDP + H+ + NADP+  (cytosol)
   Genes: SA30_RS18410

21. NADP phosphatase, EC 3.1.3.-, 3.1.3.1, 3.1.3.2
   H2O + NADP+ => NAD+ + phosphate  (cytosol)
   Genes: WP_000830109.1

22. NAD(P) transhydrogenase (B-specific), EC 1.6.1.1
   NAD+ + NADPH <=> NADH + NADP+  (cytosol)
   Genes: (WP_001120791.1 or SA30_RS19490) or SA30_RS06675 or (SA30_RS06670 or WP_000014056.1)

Subsystem: NAD metabolism